Pathway: Biosynthesis of nucleotide sugars - Chlorobaculum parvum
KEGG pathway cpc01250
Organism: Chlorobaculum parvum (Prokaryotes > Bacteria > Chlorobiota > Chlorobaculum)
The steps and any description are KEGG's general ones. This genome's genes are matched to them by orthology.
Class: Pathway map

ADP-LDmanHep biosynthesis, sedoheptulose-7P => ADP-LDmanHep (module M00064, complete in this genome)
Step 1: Sedoheptulose 7-phosphate <=> D-glycero-beta-D-manno-Heptose 7-phosphate (R05645, EC 5.3.1.28). Catalysed by D-sedoheptulose 7-phosphate isomerase: Cpar_1914.
Step 2: D-glycero-beta-D-manno-Heptose 7-phosphate => D-glycero-beta-D-manno-Heptose 1,7-bisphosphate. ATP + D-glycero-beta-D-manno-Heptose 7-phosphate <=> ADP + D-glycero-beta-D-manno-Heptose 1,7-bisphosphate (R05646, EC 2.7.1.167). Catalysed by D-glycero-beta-D-manno-heptose-7-phosphate kinase: Cpar_1112.
Step 3: D-glycero-beta-D-manno-Heptose 1,7-bisphosphate => D-glycero-beta-D-manno-Heptose 1-phosphate. D-glycero-beta-D-manno-Heptose 1,7-bisphosphate + H2O <=> D-glycero-beta-D-manno-Heptose 1-phosphate + Orthophosphate (R05647, EC 3.1.3.82). Catalysed by D-glycero-D-manno-heptose 1,7-bisphosphate phosphatase: Cpar_0228.
Step 4: D-glycero-beta-D-manno-Heptose 1-phosphate => ADP-D-glycero-beta-D-manno-heptose. ATP + D-glycero-beta-D-manno-Heptose 1-phosphate <=> Diphosphate + ADP-D-glycero-beta-D-manno-heptose (R05644, EC 2.7.7.70). Catalysed by D-glycero-beta-D-manno-heptose 1-phosphate adenylyltransferase: Cpar_1825.
Step 5: ADP-D-glycero-beta-D-manno-heptose <=> ADP-L-glycero-beta-D-manno-heptose (R05176, EC 5.1.3.20). Catalysed by ADP-L-glycero-D-manno-heptose 6-epimerase: Cpar_1263.

CMP-KDO biosynthesis, ribulose-5P => CMP-KDO (module M00063, complete in this genome)
Step 1: D-Ribulose 5-phosphate => D-Arabinose 5-phosphate. D-Arabinose 5-phosphate <=> D-Ribulose 5-phosphate (R01530, EC 5.3.1.13). Catalysed by arabinose-5-phosphate isomerase: Cpar_1763.
Step 2: D-Arabinose 5-phosphate => 3-Deoxy-D-manno-octulosonate 8-phosphate. 3-Deoxy-D-manno-octulosonate 8-phosphate + Orthophosphate <=> Phosphoenolpyruvate + D-Arabinose 5-phosphate + H2O (R03254, EC 2.5.1.55). Catalysed by 2-dehydro-3-deoxyphosphooctonate aldolase (KDO 8-P synthase): Cpar_1996.
Step 3: 3-Deoxy-D-manno-octulosonate 8-phosphate => 3-Deoxy-D-manno-octulosonate. 3-Deoxy-D-manno-octulosonate 8-phosphate + H2O <=> 3-Deoxy-D-manno-octulosonate + Orthophosphate (R03350, EC 3.1.3.45). Catalysed by 3-deoxy-D-manno-octulosonate 8-phosphate phosphatase (KDO 8-P phosphatase): Cpar_0851, Cpar_1995.
Step 4: 3-Deoxy-D-manno-octulosonate => CMP-3-deoxy-D-manno-octulosonate. CTP + 3-Deoxy-D-manno-octulosonate <=> Diphosphate + CMP-3-deoxy-D-manno-octulosonate (R03351, EC 2.7.7.38). Catalysed by 3-deoxy-manno-octulosonate cytidylyltransferase (CMP-KDO synthetase): Cpar_0372.

dTDP-L-Rha biosynthesis, Glc-1P => dTDP-L-Rha (module M00793, complete in this genome)
Step 1: D-Glucose 1-phosphate => dTDP-glucose. dTTP + D-Glucose 1-phosphate <=> Diphosphate + dTDP-glucose (R02328, EC 2.7.7.24). Catalysed by glucose-1-phosphate thymidylyltransferase: Cpar_0692, Cpar_1732.
Step 2: dTDP-glucose => dTDP-4-oxo-6-deoxy-D-glucose. dTDP-glucose <=> dTDP-4-oxo-6-deoxy-D-glucose + H2O (R06513, EC 4.2.1.46). Catalysed by dTDP-glucose 4,6-dehydratase: Cpar_1729.
Step 3: dTDP-4-oxo-6-deoxy-D-glucose <=> dTDP-4-dehydro-beta-L-rhamnose (R06514, EC 5.1.3.13). Catalysed by dTDP-4-dehydrorhamnose 3,5-epimerase: Cpar_1731.
Step 4: dTDP-4-dehydro-beta-L-rhamnose => dTDP-L-rhamnose. dTDP-L-rhamnose + NADP+ <=> dTDP-4-dehydro-beta-L-rhamnose + NADPH + H+ (R02777, EC 1.1.1.133). Catalysed by dTDP-4-dehydrorhamnose reductase: Cpar_1730.

GDP-Man biosynthesis, Fru-6P => GDP-Man (module M01000, complete in this genome)
Step 1: D-Fructose 6-phosphate <=> D-Mannose 6-phosphate. D-Mannose 6-phosphate <=> D-Fructose 6-phosphate (R00772, EC 5.3.1.8). Catalysed by mannose-1-phosphate guanylyltransferase / mannose-6-phosphate isomerase: Cpar_1728.
Step 2: D-Mannose 6-phosphate <=> D-Mannose 1-phosphate (R01818, EC 5.4.2.8). Catalysed by phosphomannomutase: Cpar_1774.
Step 3: D-Mannose 1-phosphate => GDP-mannose. GTP + D-Mannose 1-phosphate <=> Diphosphate + GDP-mannose (R00885, EC 2.7.7.13). Catalysed by mannose-1-phosphate guanylyltransferase: Cpar_1930; mannose-1-phosphate guanylyltransferase: Cpar_0207; mannose-1-phosphate guanylyltransferase / mannose-6-phosphate isomerase: Cpar_1728.

UDP-GlcA/GalA biosynthesis, UDP-Glc => UDP-GlcA => UDP-GalA (module M00999, complete in this genome)
Step 1: UDP-glucose => UDP-glucuronate. UDP-glucose + H2O + 2 NAD+ <=> UDP-glucuronate + 2 NADH + 2 H+ (R00286, EC 1.1.1.22). Catalysed by UDPglucose 6-dehydrogenase: Cpar_1724.
Step 2: UDP-glucuronate <=> UDP-D-galacturonate (R01385, EC 5.1.3.6). Catalysed by UDP-glucuronate 4-epimerase: Cpar_1802.

UDP-MurNAc biosynthesis, Fru-6P => UDP-MurNAc (module M00995, partly present)
Step 1: D-Fructose 6-phosphate => D-Glucosamine 6-phosphate. L-Glutamine + D-Fructose 6-phosphate <=> L-Glutamate + D-Glucosamine 6-phosphate (R00768, EC 2.6.1.16). Catalysed by glutamine---fructose-6-phosphate transaminase (isomerizing): Cpar_0075.
Step 2: D-Glucosamine 6-phosphate => alpha-D-Glucosamine 1-phosphate. Reaction R02060. No gene is listed for this step.
Step 3: alpha-D-Glucosamine 1-phosphate => N-Acetyl-alpha-D-glucosamine 1-phosphate. Reaction R05332. No gene is listed for this step.
Step 4: N-Acetyl-alpha-D-glucosamine 1-phosphate => UDP-N-acetyl-alpha-D-glucosamine. UTP + N-Acetyl-alpha-D-glucosamine 1-phosphate <=> Diphosphate + UDP-N-acetyl-alpha-D-glucosamine (R00416, EC 2.7.7.23). Catalysed by UDP-N-acetylglucosamine pyrophosphorylase: Cpar_1783.
Step 5: UDP-N-acetyl-alpha-D-glucosamine => UDP-N-acetyl-3-(1-carboxyvinyl)-D-glucosamine. Phosphoenolpyruvate + UDP-N-acetyl-alpha-D-glucosamine <=> UDP-N-acetyl-3-(1-carboxyvinyl)-D-glucosamine + Orthophosphate (R00660, EC 2.5.1.7). Catalysed by UDP-N-acetylglucosamine 1-carboxyvinyltransferase: Cpar_0581.
Step 6: UDP-N-acetyl-3-(1-carboxyvinyl)-D-glucosamine => UDP-N-acetylmuramate. UDP-N-acetylmuramate + NAD+ <=> UDP-N-acetyl-3-(1-carboxyvinyl)-D-glucosamine + NADH + H+ (R03191, EC 1.3.1.98). Catalysed by UDP-N-acetylmuramate dehydrogenase: Cpar_0937. Alternatively: UDP-N-acetylmuramate + NADP+ <=> UDP-N-acetyl-3-(1-carboxyvinyl)-D-glucosamine + NADPH + H+ (R03192, EC 1.3.1.98). Catalysed by UDP-N-acetylmuramate dehydrogenase: Cpar_0937.

CDP-Abe biosynthesis, Glc-1P => CDP-Abe (module M01030, partly present)
Step 1: D-Glucose 1-phosphate => CDP-glucose. CTP + D-Glucose 1-phosphate <=> Diphosphate + CDP-glucose (R00956, EC 2.7.7.33). Catalysed by glucose-1-phosphate cytidylyltransferase: Cpar_1448.
Step 2: CDP-glucose => CDP-4-dehydro-6-deoxy-D-glucose. CDP-glucose <=> CDP-4-dehydro-6-deoxy-D-glucose + H2O (R02426, EC 4.2.1.45). Catalysed by CDP-glucose 4,6-dehydratase: Cpar_1449.
Step 3: CDP-4-dehydro-6-deoxy-D-glucose => CDP-4-dehydro-3,6-dideoxy-D-glucose. CDP-4-dehydro-3,6-dideoxy-D-glucose + NAD+ + H2O <=> CDP-4-dehydro-6-deoxy-D-glucose + NADH + H+ (R03391, EC 1.17.1.1). Catalysed by CDP-4-dehydro-6-deoxyglucose reductase, E1: Cpar_1451. Alternatively: CDP-4-dehydro-3,6-dideoxy-D-glucose + NADP+ + H2O <=> CDP-4-dehydro-6-deoxy-D-glucose + NADPH + H+ (R03392, EC 1.17.1.1). Catalysed by CDP-4-dehydro-6-deoxyglucose reductase, E1: Cpar_1451.
Step 4: CDP-4-dehydro-3,6-dideoxy-D-glucose => CDP-abequose. Reaction R08711. No gene is listed for this step.

GDP-DDmanHep biosynthesis, sedoheptulose-7P => GDP-DDmanHep (module M01028, partly present)
Step 1: Sedoheptulose 7-phosphate <=> D-glycero-alpha-D-manno-Heptose 7-phosphate (R09769, EC 5.3.1.28). Catalysed by D-sedoheptulose 7-phosphate isomerase: Cpar_1914.
Step 2: D-glycero-alpha-D-manno-Heptose 7-phosphate => D-glycero-alpha-D-manno-Heptose 1,7-bisphosphate. Reaction R09770. No gene is listed for this step.
Step 3: D-glycero-alpha-D-manno-Heptose 1,7-bisphosphate => D-glycero-alpha-D-manno-Heptose 1-phosphate. D-glycero-alpha-D-manno-Heptose 1,7-bisphosphate + H2O <=> D-glycero-alpha-D-manno-Heptose 1-phosphate + Orthophosphate (R09771, EC 3.1.3.83). Catalysed by D-glycero-D-manno-heptose 1,7-bisphosphate phosphatase: Cpar_0228.
Step 4: D-glycero-alpha-D-manno-Heptose 1-phosphate => GDP-D-glycero-alpha-D-manno-heptose. Reaction R09772. No gene is listed for this step.

Further reactions
N-Acetyl-D-mannosamine 6-phosphate => N-Acetylneuraminate 9-phosphate. N-Acetylneuraminate 9-phosphate + Orthophosphate <=> N-Acetyl-D-mannosamine 6-phosphate + Phosphoenolpyruvate + H2O (R04435, EC 2.5.1.56). Catalysed by N-acetylneuraminate synthase: Cpar_0852.
UDP-2-acetamido-2-deoxy-alpha-D-ribo-hex-3-uluronate => UDP-2-acetamido-3-amino-2,3-dideoxy-alpha-D-glucuronate. UDP-2-acetamido-2-deoxy-alpha-D-ribo-hex-3-uluronate + L-Glutamate <=> UDP-2-acetamido-3-amino-2,3-dideoxy-alpha-D-glucuronate + 2-Oxoglutarate (R10141, EC 2.6.1.98). Catalysed by UDP-2-acetamido-2-deoxy-ribo-hexuluronate aminotransferase: Cpar_1568.
N-Acetylmuramate => N-Acetylmuramic acid alpha-1-phosphate. N-Acetylmuramate + ATP <=> N-Acetylmuramic acid alpha-1-phosphate + ADP (R11024, EC 2.7.1.221). Catalysed by N-acetylmuramate 1-kinase: Cpar_1929.
alpha-D-Glucose => alpha-D-Glucose 6-phosphate. ATP + alpha-D-Glucose <=> ADP + alpha-D-Glucose 6-phosphate (R01786, EC 2.7.1.2). Catalysed by glucokinase: Cpar_0232.
N-Acetyl-D-mannosamine => N-Acetylneuraminate. N-Acetylneuraminate + Orthophosphate <=> N-Acetyl-D-mannosamine + Phosphoenolpyruvate + H2O (R01804, EC 2.5.1.56). Catalysed by N-acetylneuraminate synthase: Cpar_0852.
UDP-glucuronate => UDP-D-xylose. UDP-glucuronate <=> UDP-D-xylose + CO2 (R01384, EC 4.1.1.35). Catalysed by UDP-glucuronate decarboxylase: Cpar_1457.
UDP-glucose <=> UDP-alpha-D-galactose (R00291, EC 5.1.3.2). Catalysed by UDP-glucose 4-epimerase: Cpar_2055.
alpha-D-Glucose 6-phosphate <=> D-Fructose 6-phosphate (R13199, EC 5.3.1.9). Catalysed by glucose-6-phosphate isomerase: Cpar_1223.
N-Acetyl-D-glucosamine => N-Acetyl-alpha-D-glucosamine 1-phosphate. N-Acetyl-D-glucosamine + ATP <=> N-Acetyl-alpha-D-glucosamine 1-phosphate + ADP (R08968, EC 2.7.1.162, 2.7.1.-). Catalysed by N-acetylmuramate 1-kinase: Cpar_1929.

Modules complete in this genome
CMP-KDO biosynthesis, ribulose-5P => CMP-KDO (M00063)
ADP-LDmanHep biosynthesis, sedoheptulose-7P => ADP-LDmanHep (M00064)
dTDP-L-Rha biosynthesis, Glc-1P => dTDP-L-Rha (M00793)
UDP-GlcA/GalA biosynthesis, UDP-Glc => UDP-GlcA => UDP-GalA (M00999)
GDP-Man biosynthesis, Fru-6P => GDP-Man (M01000)
